A KEGG organism pathway
Organism: Trueperella pecoris (Prokaryotes > Bacteria > Actinomycetota > Trueperella)
Genes are placed on KEGG's reference pathway by orthology. The organism may not use every step.

Reaction sequence 1:
1. ADP => dADP. dADP + Thioredoxin disulfide + H2O <=> Thioredoxin + ADP (R02017, EC 1.17.4.1). Catalysed by ribonucleoside-diphosphate reductase alpha chain: nrdE (HLG82_09655); ribonucleoside-diphosphate reductase beta chain: nrdF (HLG82_09630).
2. dADP <=> dATP. ATP + dADP <=> ADP + dATP (R01137, EC 2.7.4.6). Catalysed by nucleoside-diphosphate kinase: ndk (HLG82_06400).
3. New starting compound: GDP => dGDP. dGDP + Thioredoxin disulfide + H2O <=> GDP + Thioredoxin (R02019, EC 1.17.4.1). Catalysed by ribonucleoside-diphosphate reductase alpha chain: nrdE; ribonucleoside-diphosphate reductase beta chain: nrdF.
4. dGDP <=> dGTP. ATP + dGDP <=> ADP + dGTP (R01857, EC 2.7.4.6). Catalysed by nucleoside-diphosphate kinase: ndk.
5. New starting compound: CDP => dCDP. dCDP + Thioredoxin disulfide + H2O <=> Thioredoxin + CDP (R02024, EC 1.17.4.1). Catalysed by ribonucleoside-diphosphate reductase alpha chain: nrdE; ribonucleoside-diphosphate reductase beta chain: nrdF.
6. dCDP <=> dCTP. ATP + dCDP <=> ADP + dCTP (R02326, EC 2.7.4.6). Catalysed by nucleoside-diphosphate kinase: ndk.
7. New starting compound: UDP <=> dUDP. dUDP + Thioredoxin disulfide + H2O <=> Thioredoxin + UDP (R02018, EC 1.17.4.1). Catalysed by ribonucleoside-diphosphate reductase alpha chain: nrdE; ribonucleoside-diphosphate reductase beta chain: nrdF.
8. dUDP <=> dUTP. ATP + dUDP <=> ADP + dUTP (R02331, EC 2.7.4.6). Catalysed by nucleoside-diphosphate kinase: ndk.

Reaction sequence 2:
1. IMP => Xanthosine 5'-phosphate. IMP + NAD+ + H2O <=> Xanthosine 5'-phosphate + NADH + H+ (R01130, EC 1.1.1.205). Catalysed by IMP dehydrogenase: guaB (HLG82_02540), HLG82_02550.
2. Xanthosine 5'-phosphate => GMP. ATP + Xanthosine 5'-phosphate + Ammonia <=> AMP + Diphosphate + GMP (R01230, EC 6.3.5.2). Catalysed by GMP synthase (glutamine-hydrolysing): guaA (HLG82_02595), HLG82_04520. Alternatively: ATP + Xanthosine 5'-phosphate + L-Glutamine + H2O <=> AMP + Diphosphate + GMP + L-Glutamate (R01231, EC 6.3.5.2). Catalysed by GMP synthase (glutamine-hydrolysing): guaA, HLG82_04520.
3. GMP <=> GDP. ATP + GMP <=> ADP + GDP (R00332, EC 2.7.4.8). Catalysed by guanylate kinase: gmk (HLG82_04930).
4. GDP <=> GTP. ATP + GDP <=> ADP + GTP (R00330, EC 2.7.4.6). Catalysed by nucleoside-diphosphate kinase: ndk.

Reaction sequence 3:
1. IMP => N6-(1,2-Dicarboxyethyl)-AMP. GTP + IMP + L-Aspartate <=> GDP + Orthophosphate + N6-(1,2-Dicarboxyethyl)-AMP (R01135, EC 6.3.4.4). Catalysed by adenylosuccinate synthase: HLG82_08605.
2. N6-(1,2-Dicarboxyethyl)-AMP => AMP. N6-(1,2-Dicarboxyethyl)-AMP <=> Fumarate + AMP (R01083, EC 4.3.2.2). Catalysed by adenylosuccinate lyase: purB (HLG82_09115).
3. AMP <=> ADP. ATP + AMP <=> 2 ADP (R00127, EC 2.7.4.3). Catalysed by adenylate kinase: HLG82_02275.
4. ADP <=> ATP. ATP + NDP <=> ADP + Nucleoside triphosphate (R00331, EC 2.7.4.6). Catalysed by nucleoside-diphosphate kinase: ndk.

Reaction sequence 4 (genes listed for only part of it):
1. UDP <=> dUDP. Reaction R02018 (nrdE, nrdF), as in step 7 of reaction sequence 1.
2. dUDP <=> dUTP. Reaction R02331 (ndk), as in step 8 of reaction sequence 1.
3. dUTP => dUMP. Reaction R02100. No gene is listed for this step.
4. dUMP => dTMP. dUMP + 5,10-Methylenetetrahydrofolate <=> Dihydrofolate + dTMP (R02101, EC 2.1.1.45). Catalysed by thymidylate synthase: HLG82_06905.
5. dTMP => dTDP. Reaction R02094. No gene is listed for this step.
6. dTDP <=> dTTP. ATP + dTDP <=> ADP + dTTP (R02093, EC 2.7.4.6). Catalysed by nucleoside-diphosphate kinase: ndk.

Reaction sequence 5 (genes listed for only part of it):
1. AMP => IMP. Reaction R00181. No gene is listed for this step.
2. IMP => Inosine. IMP + H2O <=> Inosine + Orthophosphate (R01126, EC 3.1.3.5). Catalysed by 5'-nucleotidase: HLG82_09950; 5'-nucleotidase: HLG82_03010.
3. From the substrate of step 1: AMP => Adenosine. AMP + H2O <=> Adenosine + Orthophosphate (R00183, EC 3.1.3.5). Catalysed by 5'-nucleotidase: HLG82_09950; 5'-nucleotidase: HLG82_03010.
4. Adenosine => Inosine. Adenosine + H2O <=> Inosine + Ammonia (R01560, EC 3.5.4.4). Catalysed by adenosine deaminase: HLG82_02060; purine-nucleoside/S-methyl-5'-thioadenosine phosphorylase / adenosine deaminase: HLG82_05810.
5. Inosine <=> Hypoxanthine. Inosine + Orthophosphate <=> Hypoxanthine + alpha-D-Ribose 1-phosphate (R01863, EC 2.4.2.1). Catalysed by purine-nucleoside phosphorylase: HLG82_02860; purine-nucleoside phosphorylase: HLG82_03920; purine-nucleoside/S-methyl-5'-thioadenosine phosphorylase / adenosine deaminase: HLG82_05810.
6. Hypoxanthine => Xanthine. Reaction R01768 or R01769. No gene is listed for this step.
7. Xanthine => Urate. Reaction R02103 or R02107. No gene is listed for this step.

Reaction sequence 6 (genes listed for only part of it):
1. UMP <=> UDP. ATP + UMP <=> ADP + UDP (R00158, EC 2.7.4.22). Catalysed by uridylate kinase: HLG82_06240.
2. UDP <=> UTP. ATP + UDP <=> ADP + UTP (R00156, EC 2.7.4.6). Catalysed by nucleoside-diphosphate kinase: ndk.
3. UTP => CTP. Reaction R00571 or R00573. No gene is listed for this step.
4. CTP <=> CDP. ATP + CDP <=> ADP + CTP (R00570, EC 2.7.4.6). Catalysed by nucleoside-diphosphate kinase: ndk.

Reaction sequence 7 (genes listed for only part of it):
1. GMP => Guanosine. GMP + H2O <=> Guanosine + Orthophosphate (R01227, EC 3.1.3.5). Catalysed by 5'-nucleotidase: HLG82_09950; 5'-nucleotidase: HLG82_03010.
2. Guanosine <=> Guanine. Guanosine + Orthophosphate <=> Guanine + alpha-D-Ribose 1-phosphate (R02147, EC 2.4.2.1). Catalysed by purine-nucleoside phosphorylase: HLG82_02860; purine-nucleoside phosphorylase: HLG82_03920; purine-nucleoside/S-methyl-5'-thioadenosine phosphorylase / adenosine deaminase: HLG82_05810.
3. Guanine => Xanthine. Reaction R01676. No gene is listed for this step.
4. Xanthine => Urate. Reaction R02103 or R02107. No gene is listed for this step.

Further reactions:
- Adenine <=> AMP. AMP + Diphosphate <=> Adenine + 5-Phospho-alpha-D-ribose 1-diphosphate (R00190, EC 2.4.2.7). Catalysed by adenine phosphoribosyltransferase: HLG82_05090.
- Hypoxanthine => IMP. IMP + Diphosphate <=> Hypoxanthine + 5-Phospho-alpha-D-ribose 1-diphosphate (R01132, EC 2.4.2.8). Catalysed by hypoxanthine phosphoribosyltransferase: hpt (HLG82_07805).
- dGTP => Deoxyguanosine. dGTP + H2O <=> Deoxyguanosine + Triphosphate (R01856, EC 3.1.5.1). Catalysed by dGTPase: HLG82_05720.
- dGMP => Deoxyguanosine. dGMP + H2O <=> Deoxyguanosine + Orthophosphate (R01968, EC 3.1.3.5). Catalysed by 5'-nucleotidase: HLG82_09950; 5'-nucleotidase: HLG82_03010.
- Deoxyguanosine <=> Guanine. Deoxyguanosine + Orthophosphate <=> Guanine + 2-Deoxy-D-ribose 1-phosphate (R01969, EC 2.4.2.1). Catalysed by purine-nucleoside phosphorylase: HLG82_02860; purine-nucleoside phosphorylase: HLG82_03920.
- Guanine => GMP. GMP + Diphosphate <=> Guanine + 5-Phospho-alpha-D-ribose 1-diphosphate (R01229, EC 2.4.2.8). Catalysed by hypoxanthine phosphoribosyltransferase: hpt.
- dGMP <=> dGDP. ATP + dGMP <=> ADP + dGDP (R02090, EC 2.7.4.8). Catalysed by guanylate kinase: gmk.
- Uracil => UMP. UMP + Diphosphate <=> Uracil + 5-Phospho-alpha-D-ribose 1-diphosphate (R00966, EC 2.4.2.9). Catalysed by uracil phosphoribosyltransferase: upp (HLG82_10285); pyrimidine operon attenuation protein / uracil phosphoribosyltransferase: HLG82_08790.
- UMP => Uridine. UMP + H2O <=> Uridine + Orthophosphate (R00963, EC 3.1.3.5). Catalysed by 5'-nucleotidase: HLG82_09950; 5'-nucleotidase: HLG82_03010.
- Uridine => UMP. ATP + Uridine <=> ADP + UMP (R00964, EC 2.7.1.48). Catalysed by uridine kinase: udk (HLG82_02100), HLG82_07685.
- Uridine => UMP. GTP + Uridine <=> GDP + UMP (R00968, EC 2.7.1.48). Catalysed by uridine kinase: udk, HLG82_07685.
- Uridine => Uracil. Uridine + H2O <=> Uracil + D-Ribose (R01080, EC 3.2.2.3). Catalysed by inosine/uridine nucleosidase: HLG82_01125.
- CMP => Cytidine. CMP + H2O <=> Cytidine + Orthophosphate (R00511, EC 3.1.3.5). Catalysed by 5'-nucleotidase: HLG82_09950; 5'-nucleotidase: HLG82_03010.
- Cytidine => CMP. ATP + Cytidine <=> ADP + CMP (R00513, EC 2.7.1.48). Catalysed by uridine kinase: udk, HLG82_07685.
- CMP <=> CDP. ATP + CMP <=> ADP + CDP (R00512, EC 2.7.4.25). Catalysed by CMP/dCMP kinase: cmk (HLG82_04780).
- Cytidine => CMP. GTP + Cytidine <=> GDP + CMP (R00517, EC 2.7.1.48). Catalysed by uridine kinase: udk, HLG82_07685.
- Cytidine => Uridine. Cytidine + H2O <=> Uridine + Ammonia (R01878, EC 3.5.4.5). Catalysed by cytidine deaminase: HLG82_02835.
- dUMP => Deoxyuridine. dUMP + H2O <=> Deoxyuridine + Orthophosphate (R02102, EC 3.1.3.5). Catalysed by 5'-nucleotidase: HLG82_09950; 5'-nucleotidase: HLG82_03010.
- Deoxyuridine => dUMP. ATP + Deoxyuridine <=> ADP + dUMP (R02099, EC 2.7.1.21). Catalysed by thymidine kinase: HLG82_03910.
- dCMP => Deoxycytidine. dCMP + H2O <=> Deoxycytidine + Orthophosphate (R01664, EC 3.1.3.5). Catalysed by 5'-nucleotidase: HLG82_09950; 5'-nucleotidase: HLG82_03010.
- dCMP <=> dCDP. ATP + dCMP <=> ADP + dCDP (R01665, EC 2.7.4.25). Catalysed by CMP/dCMP kinase: cmk.
- Deoxycytidine => Deoxyuridine. Deoxycytidine + H2O <=> Deoxyuridine + Ammonia (R02485, EC 3.5.4.5). Catalysed by cytidine deaminase: HLG82_02835.
- dCTP => dUTP. dCTP + H2O <=> dUTP + Ammonia (R02325, EC 3.5.4.13). Catalysed by dCTP deaminase: HLG82_08970.
- dTMP => Thymidine. dTMP + H2O <=> Thymidine + Orthophosphate (R01569, EC 3.1.3.5). Catalysed by 5'-nucleotidase: HLG82_09950; 5'-nucleotidase: HLG82_03010.
- Thymidine => dTMP. ATP + Thymidine <=> ADP + dTMP (R01567, EC 2.7.1.21). Catalysed by thymidine kinase: HLG82_03910.
- Thymidine <=> Thymine. Thymidine + Orthophosphate <=> Thymine + 2-Deoxy-D-ribose 1-phosphate (R01570, EC 2.4.2.4). Catalysed by thymidine phosphorylase: HLG82_02840.
- dTTP => dTMP. dTTP + H2O <=> dTMP + Diphosphate (R11323, EC 3.6.1.-). Catalysed by nucleoside triphosphate pyrophosphatase: maf (HLG82_01745).
- Inosine => Hypoxanthine. Inosine + H2O <=> Hypoxanthine + D-Ribose (R01770, EC 3.2.2.2). Catalysed by inosine/uridine nucleosidase: HLG82_01125.
- Adenosine <=> Adenine. Adenosine + Orthophosphate <=> Adenine + alpha-D-Ribose 1-phosphate (R01561, EC 2.4.2.1). Catalysed by purine-nucleoside phosphorylase: HLG82_02860; purine-nucleoside phosphorylase: HLG82_03920; purine-nucleoside/S-methyl-5'-thioadenosine phosphorylase / adenosine deaminase: HLG82_05810.
- Xanthine => Xanthosine 5'-phosphate. Xanthosine 5'-phosphate + Diphosphate <=> Xanthine + 5-Phospho-alpha-D-ribose 1-diphosphate (R02142, EC 2.4.2.8). Catalysed by hypoxanthine phosphoribosyltransferase: hpt.
- Xanthosine 5'-phosphate => Xanthosine. Xanthosine 5'-phosphate + H2O <=> Xanthosine + Orthophosphate (R02719, EC 3.1.3.5). Catalysed by 5'-nucleotidase: HLG82_09950; 5'-nucleotidase: HLG82_03010.
- Xanthosine <=> Xanthine. Xanthosine + Orthophosphate <=> Xanthine + alpha-D-Ribose 1-phosphate (R02297, EC 2.4.2.1). Catalysed by purine-nucleoside phosphorylase: HLG82_02860; purine-nucleoside phosphorylase: HLG82_03920.
- ATP => dATP. ATP + Formate <=> dATP + CO2 + H2O (R11634, EC 1.1.98.6). Catalysed by ribonucleoside-triphosphate reductase (formate): nrdD (HLG82_09530).
- GTP => dGTP. GTP + Formate <=> dGTP + CO2 + H2O (R11633, EC 1.1.98.6). Catalysed by ribonucleoside-triphosphate reductase (formate): nrdD.
- UTP => UMP. UTP + H2O <=> UMP + Diphosphate (R00662, EC 3.6.1.-). Catalysed by nucleoside triphosphate pyrophosphatase: maf.
- UTP => dUTP. UTP + Formate <=> dUTP + CO2 + H2O (R11635, EC 1.1.98.6). Catalysed by ribonucleoside-triphosphate reductase (formate): nrdD.
- CTP => CMP. CTP + H2O <=> CMP + Diphosphate (R00515, EC 3.6.1.-). Catalysed by nucleoside triphosphate pyrophosphatase: maf.
- CTP => dCTP. CTP + Formate <=> dCTP + CO2 + H2O (R11636, EC 1.1.98.6). Catalysed by ribonucleoside-triphosphate reductase (formate): nrdD.
- XTP => Xanthosine 5'-phosphate. XTP + H2O <=> Xanthosine 5'-phosphate + Diphosphate (R02720, EC 3.6.1.66). Catalysed by XTP/dITP diphosphohydrolase: rdgB (HLG82_03280).
- dIDP <=> dITP. ATP + dIDP <=> ADP + dITP (R03530, EC 2.7.4.6). Catalysed by nucleoside-diphosphate kinase: ndk.
- dITP => 2'-Deoxyinosine 5'-phosphate. dITP + H2O <=> 2'-Deoxyinosine 5'-phosphate + Diphosphate (R03531, EC 3.6.1.66). Catalysed by XTP/dITP diphosphohydrolase: rdgB.
- 2'-Deoxyinosine 5'-phosphate => Deoxyinosine. 2'-Deoxyinosine 5'-phosphate + H2O <=> Deoxyinosine + Orthophosphate (R12958, EC 3.1.3.5). Catalysed by 5'-nucleotidase: HLG82_09950; 5'-nucleotidase: HLG82_03010.
- Deoxyinosine <=> Hypoxanthine. Deoxyinosine + Orthophosphate <=> Hypoxanthine + 2-Deoxy-D-ribose 1-phosphate (R02748, EC 2.4.2.1). Catalysed by purine-nucleoside phosphorylase: HLG82_02860; purine-nucleoside phosphorylase: HLG82_03920.
- IDP <=> ITP. ATP + IDP <=> ADP + ITP (R00722, EC 2.7.4.6). Catalysed by nucleoside-diphosphate kinase: ndk.
- dAMP <=> dADP. ATP + dAMP <=> ADP + dADP (R01547, EC 2.7.4.3). Catalysed by adenylate kinase: HLG82_02275.
- dAMP => Deoxyadenosine. dAMP + H2O <=> Deoxyadenosine + Orthophosphate (R02088, EC 3.1.3.5). Catalysed by 5'-nucleotidase: HLG82_09950; 5'-nucleotidase: HLG82_03010.
- Deoxyadenosine => Deoxyinosine. Deoxyadenosine + H2O <=> Deoxyinosine + Ammonia (R02556, EC 3.5.4.4). Catalysed by adenosine deaminase: HLG82_02060.
- Deoxyadenosine <=> Adenine. Deoxyadenosine + Orthophosphate <=> Adenine + 2-Deoxy-D-ribose 1-phosphate (R02557, EC 2.4.2.1). Catalysed by purine-nucleoside phosphorylase: HLG82_02860; purine-nucleoside phosphorylase: HLG82_03920.

The pathway described above: Nucleotide metabolism - Trueperella pecoris
KEGG pathway tpec01232
Class: Pathway map

Modules complete in this genome:
- Adenine ribonucleotide biosynthesis, IMP => ADP,ATP (M00049)
- Guanine ribonucleotide biosynthesis, IMP => GDP,GTP (M00050)
- Deoxyribonucleotide biosynthesis, ADP/GDP/CDP/UDP => dATP/dGTP/dCTP/dUTP (M00053)
